ModelinRefCondition_4hba (SystemsBioinformatics/cbmpy): Starch and sucrose metabolism
Organism: an organism or community that the file does not name
3 reactions.
The model file names no subsystems; reactions are grouped by the subsystem or pathway that their identifiers have in BiGG, VMH, KEGG or MetaCyc, so a group may be only a fragment of its pathway.

reaction | equation | compartment | EC | gene rule | PMID
glucosylglycerol-phosphate synthase | Glycerol 3-phosphate + ADPglucose -> ADP + H+ + 2-(beta-D-Glucosyl)-sn-glycerol 3-phosphate | cytosol | 2.4.1.213 | - | -
glucosylglycerol 3-phosphatase | H2O + 2-(beta-D-Glucosyl)-sn-glycerol 3-phosphate -> Phosphate + 2-(beta-D-Glucosyl)-sn-glycerol | cytosol | 3.1.3.69 | - | -
alpha-glucosidase | H2O + Maltose -> 2 D-Glucose | cytosol | 3.2.1.20 | - | -